Lactobacillus plantarum strain Nizo2830 (Tjmoutinho/Lactobacillus): Glycolysis / Gluconeogenesis
Organism: Lactiplantibacillus plantarum
21 reactions and 41 genes.
The model file names no subsystems; reactions are grouped by the subsystem or pathway that their identifiers have in BiGG, VMH, KEGG or MetaCyc, so a group may be only a fragment of its pathway.

1. ATP:oxaloacetate carboxy-lyase (transphosphorylating;phosphoenolpyruvate-forming), EC 4.1.1.49
   ATP + Oxaloacetate => ADP + CO2 + Phosphoenolpyruvate  (cytosol)
   Genes: 1590_._213_._peg_._1842

2. ITP:oxaloacetate carboxy-lyase (adding ITP; phosphoenolpyruvate-forming), EC 4.1.1.32
   Oxaloacetate + ITP <=> CO2 + Phosphoenolpyruvate + IDP  (cytosol)
   Genes: 1590_._213_._peg_._247

3. ATP:pyruvate 2-O-phosphotransferase, EC 2.7.1.40
   ATP + Pyruvate <=> ADP + Phosphoenolpyruvate + H+  (cytosol)
   Genes: 1590_._213_._peg_._500

4. 2-phospho-D-glycerate hydro-lyase (phosphoenolpyruvate-forming), EC 4.2.1.11
   2-Phospho-D-glycerate <=> H2O + Phosphoenolpyruvate  (cytosol)
   Genes: 1590_._213_._peg_._520 or 1590_._213_._peg_._642

5. Salicin 6-phosphate glucohydrolase, EC 3.2.1.86
   H2O + Salicin-6P => beta-D-Glucose 6-phosphate + Saligenin  (cytosol)
   Genes: (1590_._213_._peg_._1414 or 1590_._213_._peg_._1928 or 1590_._213_._peg_._1940 or 1590_._213_._peg_._1941 or 1590_._213_._peg_._2510 or 1590_._213_._peg_._2955 or 1590_._213_._peg_._58 or 1590_._213_._peg_._874 or 1590_._213_._peg_._927 or 1590_._213_._peg_._928) or (1590_._213_._peg_._1414 or 1590_._213_._peg_._1928 or 1590_._213_._peg_._1940 or 1590_._213_._peg_._1941 or 1590_._213_._peg_._2510 or 1590_._213_._peg_._2955 or 1590_._213_._peg_._58 or 1590_._213_._peg_._874 or 1590_._213_._peg_._927 or 1590_._213_._peg_._928)

6. beta-D-Glucose 6-phosphate ketol-isomerase, EC 5.3.1.9
   beta-D-Glucose 6-phosphate <=> D-fructose-6-phosphate  (cytosol)
   Genes: 1590_._213_._peg_._1158

7. ATP:beta-D-glucose 6-phosphotransferase, EC 2.7.1.1, 2.7.1.2
   ATP + beta-D-Glucose <=> ADP + H+ + beta-D-Glucose 6-phosphate  (cytosol)
   Genes: 1590_._213_._peg_._210

8. alpha-D-Glucose 6-phosphate ketol-isomerase, EC 5.1.3.15, 5.3.1.9
   D-glucose-6-phosphate <=> beta-D-Glucose 6-phosphate  (cytosol)
   Genes: 1590_._213_._peg_._1158

9. D-Glyceraldehyde-3-phosphate:NAD+ oxidoreductase(phosphorylating), EC 1.2.1.12, 1.2.1.59
   NAD + Phosphate + Glyceraldehyde3-phosphate <=> NADH + H+ + 1,3-Bisphospho-D-glycerate  (cytosol)
   Genes: 1590_._213_._peg_._645

10. ATP:3-phospho-D-glycerate 1-phosphotransferase, EC 2.7.2.3
   ATP + 3-Phosphoglycerate <=> ADP + 1,3-Bisphospho-D-glycerate  (cytosol)
   Genes: 1590_._213_._peg_._644

11. GTP:oxaloacetate carboxy-lyase (adding GTP;phosphoenolpyruvate-forming), EC 4.1.1.32
   Oxaloacetate + GTP => CO2 + GDP + Phosphoenolpyruvate  (cytosol)
   Genes: 1590_._213_._peg_._247

12. (S)-Lactate:NAD+ oxidoreductase, EC 1.1.1.27
   NAD + L-Lactate <=> NADH + Pyruvate + H+  (cytosol)
   Genes: (1590_._213_._peg_._1217 or 1590_._213_._peg_._1572 or 1590_._213_._peg_._1728 or 1590_._213_._peg_._2895 or 1590_._213_._peg_._3023) or (1590_._213_._peg_._1217 or 1590_._213_._peg_._1572 or 1590_._213_._peg_._1728 or 1590_._213_._peg_._2895 or 1590_._213_._peg_._3023)

13. pyruvate:thiamin diphosphate acetaldehydetransferase (decarboxylating), EC 1.2.4.1, 2.2.1.6, 4.1.1.1
   Pyruvate + TPP + H+ => CO2 + 2-Hydroxyethyl-ThPP  (cytosol)
   Genes: 1590_._213_._peg_._1495 or (1590_._213_._peg_._2784 and 1590_._213_._peg_._2785)

14. 2-(alpha-Hydroxyethyl)thiamine diphosphate:lipoamide, EC 1.2.4.1
   Lipoamide + 2-Hydroxyethyl-ThPP <=> TPP + S-Acetyldihydrolipoamide  (cytosol)
   Genes: 1590_._213_._peg_._2784 and 1590_._213_._peg_._2785

15. acetyl-CoA:enzyme N6-(dihydrolipoyl)lysine S-acetyltransferase, EC 2.3.1.12
   Acetyl-CoA + Dihydrolipoamide <=> CoA + S-Acetyldihydrolipoamide  (cytosol)
   Genes: 1590_._213_._peg_._2783

16. D-glyceraldehyde-3-phosphate aldose-ketose-isomerase, EC 5.3.1.1
   Glyceraldehyde3-phosphate <=> Glycerone-phosphate  (cytosol)
   Genes: 1590_._213_._peg_._643

17. Arbutin 6-phosphate glucohydrolase, EC 3.2.1.86
   H2O + Arbutin-6P => Quinol + beta-D-Glucose 6-phosphate  (cytosol)
   Genes: (1590_._213_._peg_._1414 or 1590_._213_._peg_._1928 or 1590_._213_._peg_._1940 or 1590_._213_._peg_._1941 or 1590_._213_._peg_._2510 or 1590_._213_._peg_._2955 or 1590_._213_._peg_._58 or 1590_._213_._peg_._874 or 1590_._213_._peg_._927 or 1590_._213_._peg_._928) or (1590_._213_._peg_._1414 or 1590_._213_._peg_._1928 or 1590_._213_._peg_._1940 or 1590_._213_._peg_._1941 or 1590_._213_._peg_._2510 or 1590_._213_._peg_._2955 or 1590_._213_._peg_._58 or 1590_._213_._peg_._874 or 1590_._213_._peg_._927 or 1590_._213_._peg_._928)

18. 2-Phospho-D-glycerate 2,3-phosphomutase, EC 5.4.2.1, 5.4.2.11, 5.4.2.12
   2-Phospho-D-glycerate <=> 3-Phosphoglycerate  (cytosol)
   Genes: 1590_._213_._peg_._3131 or 1590_._213_._peg_._539

19. Ethanol:NAD+ oxidoreductase, EC 1.1.1.1, 1.1.1.71
   NAD + Ethanol <=> NADH + H+ + Acetaldehyde  (cytosol)
   Genes: (1590_._213_._peg_._2058 or 1590_._213_._peg_._2399 or 1590_._213_._peg_._2534 or 1590_._213_._peg_._2870 or 1590_._213_._peg_._291) or (1590_._213_._peg_._2058 or 1590_._213_._peg_._2399 or 1590_._213_._peg_._2534 or 1590_._213_._peg_._2870 or 1590_._213_._peg_._291)

20. alpha-D-Glucose 1-phosphate 1,6-phosphomutase, EC 5.4.2.2, 5.4.2.5
   Glucose-1-phosphate <=> D-glucose-6-phosphate  (cytosol)
   Genes: 1590_._213_._peg_._666 or (1590_._213_._peg_._2114 or 1590_._213_._peg_._2165)

21. D-glucose 1-epimerase, EC 5.1.3.3
   D-Glucose <=> beta-D-Glucose  (cytosol)
   Genes: 1590_._213_._peg_._1344 or 1590_._213_._peg_._1905